A KEGG organism pathway
Organism: Desulforamulus ferrireducens (Prokaryotes > Bacteria > Clostridia > Desulforamulus)
The steps and any description are KEGG's general ones. This genome's genes are matched to them by orthology.

[Reactions]
- 2-Hydroxymuconate <=> gamma-Oxalocrotonate (R03966, EC 5.3.2.6). Catalysed by 4-oxalocrotonate tautomerase: B0537_02340.
- 2-Hydroxy-5-methyl-cis,cis-muconate <=> 2-Oxo-5-methyl-cis-muconate (R05389, EC 5.3.2.6). Catalysed by 4-oxalocrotonate tautomerase: B0537_02340.
- 1-Hydroxymethylnaphthalene => 1-Naphthaldehyde. 1-Hydroxymethylnaphthalene + NAD+ <=> 1-Naphthaldehyde + NADH + H+ (R06917, EC 1.1.1.1). Catalysed by alcohol dehydrogenase: B0537_11730.
- (2-Naphthyl)methanol => 2-Naphthaldehyde. (2-Naphthyl)methanol + NAD+ <=> 2-Naphthaldehyde + NADH + H+ (R06927, EC 1.1.1.1). Catalysed by alcohol dehydrogenase: B0537_11730.

This pathway is Degradation of aromatic compounds - Desulforamulus ferrireducens.
KEGG pathway dfg01220
Class: Pathway map
